A KEGG organism pathway
Organism: Paenibacillus lutimineralis (Prokaryotes > Bacteria > Bacilli > Paenibacillus)
Derived from the reference map by orthology, which does not show that the pathway is active here.

Reaction sequence 1
Step 1: Acetyl-[acyl-carrier protein] + Malonyl-[acyl-carrier protein] => Acetoacetyl-[acp]. Acetyl-[acyl-carrier protein] + Malonyl-[acyl-carrier protein] <=> Acetoacetyl-[acp] + CO2 + Acyl-carrier protein (R04355, EC 2.3.1.179). Catalysed by 3-oxoacyl-[acyl-carrier-protein] synthase II: fabF (EI981_15400), fabF (EI981_18015).
Step 2: Acetoacetyl-[acp] => (3R)-3-Hydroxybutanoyl-[acyl-carrier protein]. (3R)-3-Hydroxybutanoyl-[acyl-carrier protein] + NADP+ <=> Acetoacetyl-[acp] + NADPH + H+ (R04533, EC 1.1.1.100). Catalysed by 3-oxoacyl-[acyl-carrier protein] reductase: EI981_04140, EI981_12610, EI981_13085, EI981_13750, EI981_17475, fabG (EI981_18025), EI981_23250, EI981_23770, EI981_27190.
Step 3: (3R)-3-Hydroxybutanoyl-[acyl-carrier protein] => But-2-enoyl-[acyl-carrier protein]. (3R)-3-Hydroxybutanoyl-[acyl-carrier protein] <=> But-2-enoyl-[acyl-carrier protein] + H2O (R04428, EC 4.2.1.59). Catalysed by 3-hydroxyacyl-[acyl-carrier-protein] dehydratase: EI981_20580, fabZ (EI981_26425).
Step 4: But-2-enoyl-[acyl-carrier protein] => Butyryl-[acp]. Butyryl-[acp] + NAD+ <=> But-2-enoyl-[acyl-carrier protein] + NADH + H+ (R04429, EC 1.3.1.9). Catalysed by enoyl-[acyl-carrier protein] reductase / trans-2-enoyl-CoA reductase (NAD+): EI981_15195, EI981_16260.
Step 5: Butyryl-[acp] + Malonyl-[acyl-carrier protein] => 3-Oxohexanoyl-[acp]. Butyryl-[acp] + Malonyl-[acyl-carrier protein] <=> 3-Oxohexanoyl-[acp] + CO2 + Acyl-carrier protein (R04952, EC 2.3.1.179). Catalysed by 3-oxoacyl-[acyl-carrier-protein] synthase II: fabF.
Step 6: 3-Oxohexanoyl-[acp] => (3R)-3-Hydroxyhexanoyl-[acyl-carrier protein]. (3R)-3-Hydroxyhexanoyl-[acyl-carrier protein] + NADP+ <=> 3-Oxohexanoyl-[acp] + NADPH + H+ (R04953, EC 1.1.1.100). Catalysed by 3-oxoacyl-[acyl-carrier protein] reductase: EI981_04140, EI981_12610, EI981_13085, EI981_13750, EI981_17475, fabG, EI981_23250, EI981_23770, EI981_27190.
Step 7: (3R)-3-Hydroxyhexanoyl-[acyl-carrier protein] => trans-Hex-2-enoyl-[acp]. (3R)-3-Hydroxyhexanoyl-[acyl-carrier protein] <=> trans-Hex-2-enoyl-[acp] + H2O (R04954, EC 4.2.1.59). Catalysed by 3-hydroxyacyl-[acyl-carrier-protein] dehydratase: EI981_20580, fabZ.
Step 8: trans-Hex-2-enoyl-[acp] => Hexanoyl-[acp]. Hexanoyl-[acp] + NAD+ <=> trans-Hex-2-enoyl-[acp] + NADH + H+ (R04955, EC 1.3.1.9). Catalysed by enoyl-[acyl-carrier protein] reductase / trans-2-enoyl-CoA reductase (NAD+): EI981_15195, EI981_16260.
Step 9: Hexanoyl-[acp] + Malonyl-[acyl-carrier protein] => 3-Oxooctanoyl-[acp]. Hexanoyl-[acp] + Malonyl-[acyl-carrier protein] <=> 3-Oxooctanoyl-[acp] + CO2 + Acyl-carrier protein (R04957, EC 2.3.1.179). Catalysed by 3-oxoacyl-[acyl-carrier-protein] synthase II: fabF.
Step 10: 3-Oxooctanoyl-[acp] => (3R)-3-Hydroxyoctanoyl-[acyl-carrier protein]. (3R)-3-Hydroxyoctanoyl-[acyl-carrier protein] + NADP+ <=> 3-Oxooctanoyl-[acp] + NADPH + H+ (R04536, EC 1.1.1.100). Catalysed by 3-oxoacyl-[acyl-carrier protein] reductase: EI981_04140, EI981_12610, EI981_13085, EI981_13750, EI981_17475, fabG, EI981_23250, EI981_23770, EI981_27190.
Step 11: (3R)-3-Hydroxyoctanoyl-[acyl-carrier protein] => trans-Oct-2-enoyl-[acp]. (3R)-3-Hydroxyoctanoyl-[acyl-carrier protein] <=> trans-Oct-2-enoyl-[acp] + H2O (R04537, EC 4.2.1.59). Catalysed by 3-hydroxyacyl-[acyl-carrier-protein] dehydratase: EI981_20580, fabZ.
Step 12: trans-Oct-2-enoyl-[acp] => Octanoyl-[acp]. Octanoyl-[acp] + NAD+ <=> trans-Oct-2-enoyl-[acp] + NADH + H+ (R04958, EC 1.3.1.9). Catalysed by enoyl-[acyl-carrier protein] reductase / trans-2-enoyl-CoA reductase (NAD+): EI981_15195, EI981_16260.
Step 13: Octanoyl-[acp] + Malonyl-[acyl-carrier protein] => 3-Oxodecanoyl-[acp]. Octanoyl-[acp] + Malonyl-[acyl-carrier protein] <=> 3-Oxodecanoyl-[acp] + CO2 + Acyl-carrier protein (R04960, EC 2.3.1.179). Catalysed by 3-oxoacyl-[acyl-carrier-protein] synthase II: fabF.
Step 14: 3-Oxodecanoyl-[acp] => (3R)-3-Hydroxydecanoyl-[acyl-carrier protein]. (3R)-3-Hydroxydecanoyl-[acyl-carrier protein] + NADP+ <=> 3-Oxodecanoyl-[acp] + NADPH (R04534, EC 1.1.1.100). Catalysed by 3-oxoacyl-[acyl-carrier protein] reductase: EI981_04140, EI981_12610, EI981_13085, EI981_13750, EI981_17475, fabG, EI981_23250, EI981_23770, EI981_27190.
Step 15: (3R)-3-Hydroxydecanoyl-[acyl-carrier protein] => trans-Dec-2-enoyl-[acp]. (3R)-3-Hydroxydecanoyl-[acyl-carrier protein] <=> trans-Dec-2-enoyl-[acp] + H2O (R04535, EC 4.2.1.59). Catalysed by 3-hydroxyacyl-[acyl-carrier-protein] dehydratase: EI981_20580, fabZ.
Step 16: trans-Dec-2-enoyl-[acp] => Decanoyl-[acp]. Decanoyl-[acp] + NAD+ <=> trans-Dec-2-enoyl-[acp] + NADH + H+ (R04961, EC 1.3.1.9). Catalysed by enoyl-[acyl-carrier protein] reductase / trans-2-enoyl-CoA reductase (NAD+): EI981_15195, EI981_16260.
Step 17: Decanoyl-[acp] + Malonyl-[acyl-carrier protein] => 3-Oxododecanoyl-[acp]. Decanoyl-[acp] + Malonyl-[acyl-carrier protein] <=> 3-Oxododecanoyl-[acp] + CO2 + Acyl-carrier protein (R04963, EC 2.3.1.179). Catalysed by 3-oxoacyl-[acyl-carrier-protein] synthase II: fabF.
Step 18: 3-Oxododecanoyl-[acp] => (3R)-3-Hydroxydodecanoyl-[acyl-carrier protein]. (3R)-3-Hydroxydodecanoyl-[acyl-carrier protein] + NADP+ <=> 3-Oxododecanoyl-[acp] + NADPH + H+ (R04964, EC 1.1.1.100). Catalysed by 3-oxoacyl-[acyl-carrier protein] reductase: EI981_04140, EI981_12610, EI981_13085, EI981_13750, EI981_17475, fabG, EI981_23250, EI981_23770, EI981_27190.
Step 19: (3R)-3-Hydroxydodecanoyl-[acyl-carrier protein] => trans-Dodec-2-enoyl-[acp]. (3R)-3-Hydroxydodecanoyl-[acyl-carrier protein] <=> trans-Dodec-2-enoyl-[acp] + H2O (R04965, EC 4.2.1.59). Catalysed by 3-hydroxyacyl-[acyl-carrier-protein] dehydratase: EI981_20580, fabZ.
Step 20: trans-Dodec-2-enoyl-[acp] => Dodecanoyl-[acyl-carrier protein]. Dodecanoyl-[acyl-carrier protein] + NAD+ <=> trans-Dodec-2-enoyl-[acp] + NADH + H+ (R04724, EC 1.3.1.9). Catalysed by enoyl-[acyl-carrier protein] reductase / trans-2-enoyl-CoA reductase (NAD+): EI981_15195, EI981_16260.
Step 21: Dodecanoyl-[acyl-carrier protein] + Malonyl-[acyl-carrier protein] => 3-Oxotetradecanoyl-[acp]. Dodecanoyl-[acyl-carrier protein] + Malonyl-[acyl-carrier protein] <=> 3-Oxotetradecanoyl-[acp] + CO2 + Acyl-carrier protein (R04726, EC 2.3.1.179). Catalysed by 3-oxoacyl-[acyl-carrier-protein] synthase II: fabF.
Step 22: 3-Oxotetradecanoyl-[acp] => (3R)-3-Hydroxytetradecanoyl-[acyl-carrier protein]. (3R)-3-Hydroxytetradecanoyl-[acyl-carrier protein] + NADP+ <=> 3-Oxotetradecanoyl-[acp] + NADPH + H+ (R04566, EC 1.1.1.100). Catalysed by 3-oxoacyl-[acyl-carrier protein] reductase: EI981_04140, EI981_12610, EI981_13085, EI981_13750, EI981_17475, fabG, EI981_23250, EI981_23770, EI981_27190.
Step 23: (3R)-3-Hydroxytetradecanoyl-[acyl-carrier protein] => trans-Tetradec-2-enoyl-[acp]. (3R)-3-Hydroxytetradecanoyl-[acyl-carrier protein] <=> trans-Tetradec-2-enoyl-[acp] + H2O (R04568, EC 4.2.1.59). Catalysed by 3-hydroxyacyl-[acyl-carrier-protein] dehydratase: EI981_20580, fabZ.
Step 24: trans-Tetradec-2-enoyl-[acp] => Tetradecanoyl-[acp]. Tetradecanoyl-[acp] + NAD+ <=> trans-Tetradec-2-enoyl-[acp] + NADH + H+ (R04966, EC 1.3.1.9). Catalysed by enoyl-[acyl-carrier protein] reductase / trans-2-enoyl-CoA reductase (NAD+): EI981_15195, EI981_16260.
Step 25: Tetradecanoyl-[acp] + Malonyl-[acyl-carrier protein] => 3-Oxohexadecanoyl-[acp]. Tetradecanoyl-[acp] + Malonyl-[acyl-carrier protein] <=> 3-Oxohexadecanoyl-[acp] + CO2 + Acyl-carrier protein (R04968, EC 2.3.1.179). Catalysed by 3-oxoacyl-[acyl-carrier-protein] synthase II: fabF.
Step 26: 3-Oxohexadecanoyl-[acp] => (3R)-3-Hydroxypalmitoyl-[acyl-carrier protein]. (3R)-3-Hydroxypalmitoyl-[acyl-carrier protein] + NADP+ <=> 3-Oxohexadecanoyl-[acp] + NADPH + H+ (R04543, EC 1.1.1.100). Catalysed by 3-oxoacyl-[acyl-carrier protein] reductase: EI981_04140, EI981_12610, EI981_13085, EI981_13750, EI981_17475, fabG, EI981_23250, EI981_23770, EI981_27190.
Step 27: (3R)-3-Hydroxypalmitoyl-[acyl-carrier protein] => trans-Hexadec-2-enoyl-[acp]. (3R)-3-Hydroxypalmitoyl-[acyl-carrier protein] <=> trans-Hexadec-2-enoyl-[acp] + H2O (R04544, EC 4.2.1.59). Catalysed by 3-hydroxyacyl-[acyl-carrier-protein] dehydratase: EI981_20580, fabZ.
Step 28: trans-Hexadec-2-enoyl-[acp] => Hexadecanoyl-[acp]. Hexadecanoyl-[acp] + NAD+ <=> trans-Hexadec-2-enoyl-[acp] + NADH + H+ (R04969, EC 1.3.1.9). Catalysed by enoyl-[acyl-carrier protein] reductase / trans-2-enoyl-CoA reductase (NAD+): EI981_15195, EI981_16260.

Reaction sequence 2 (genes listed for only part of it)
Step 1: Acetyl-CoA => Malonyl-CoA. ATP + Acetyl-CoA + HCO3- <=> ADP + Orthophosphate + Malonyl-CoA (R00742, EC 6.4.1.2). Catalysed by acetyl-CoA carboxylase, biotin carboxylase subunit: accC (EI981_09865); acetyl-CoA carboxylase carboxyl transferase subunit alpha: EI981_19955; acetyl-CoA carboxylase carboxyl transferase subunit beta: EI981_19960; acetyl-CoA carboxylase biotin carboxyl carrier protein: accB (EI981_09860).
Step 2: Malonyl-CoA => Malonyl-[acyl-carrier protein]. Malonyl-CoA + Acyl-carrier protein <=> CoA + Malonyl-[acyl-carrier protein] (R01626, EC 2.3.1.39). Catalysed by [acyl-carrier-protein] S-malonyltransferase: fabD (EI981_18030), fabD (EI981_21755).
Step 3: From the substrate of step 1: Acetyl-CoA => Acetyl-[acyl-carrier protein]. Reaction R01624. No gene is listed for this step.
Step 4: Acetyl-[acyl-carrier protein] + Malonyl-[acyl-carrier protein] => Acetoacetyl-[acp]. Reaction R04355 (fabF), as in step 1 of reaction sequence 1.
  Alternative to steps 3-4: Acetyl-CoA + Malonyl-[acyl-carrier protein] => Acetoacetyl-[acp]. Acetyl-CoA + Malonyl-[acyl-carrier protein] <=> Acetoacetyl-[acp] + CoA + CO2 (R10707, EC 2.3.1.180). Catalysed by 3-oxoacyl-[acyl-carrier-protein] synthase III: EI981_06690, EI981_18035, EI981_22210, EI981_24605.

Further reactions
  (S)-3-Hydroxyhexadecanoyl-CoA <=> 3-Oxopalmitoyl-CoA. (S)-3-Hydroxyhexadecanoyl-CoA + NAD+ <=> 3-Oxopalmitoyl-CoA + NADH + H+ (R04737, EC 1.1.1.35). Catalysed by 3-hydroxyacyl-CoA dehydrogenase: EI981_15970.
  3-Oxopalmitoyl-CoA <=> Tetradecanoyl-CoA + Acetyl-CoA. Tetradecanoyl-CoA + Acetyl-CoA <=> CoA + 3-Oxopalmitoyl-CoA (R03991, EC 2.3.1.16). Catalysed by acetyl-CoA acyltransferase: EI981_15965.
  (S)-3-Hydroxytetradecanoyl-CoA <=> 3-Oxotetradecanoyl-CoA. (S)-3-Hydroxytetradecanoyl-CoA + NAD+ <=> 3-Oxotetradecanoyl-CoA + NADH (R04739, EC 1.1.1.35). Catalysed by 3-hydroxyacyl-CoA dehydrogenase: EI981_15970.
  3-Oxotetradecanoyl-CoA <=> Lauroyl-CoA + Acetyl-CoA. Lauroyl-CoA + Acetyl-CoA <=> CoA + 3-Oxotetradecanoyl-CoA (R03858, EC 2.3.1.16). Catalysed by acetyl-CoA acyltransferase: EI981_15965.
  (S)-3-Hydroxydodecanoyl-CoA <=> 3-Oxododecanoyl-CoA. (S)-3-Hydroxydodecanoyl-CoA + NAD+ <=> 3-Oxododecanoyl-CoA + NADH + H+ (R04741, EC 1.1.1.35). Catalysed by 3-hydroxyacyl-CoA dehydrogenase: EI981_15970.
  3-Oxododecanoyl-CoA <=> Decanoyl-CoA + Acetyl-CoA. Decanoyl-CoA + Acetyl-CoA <=> CoA + 3-Oxododecanoyl-CoA (R04742, EC 2.3.1.16). Catalysed by acetyl-CoA acyltransferase: EI981_15965.
  (S)-Hydroxydecanoyl-CoA <=> 3-Oxodecanoyl-CoA. (S)-Hydroxydecanoyl-CoA + NAD+ <=> 3-Oxodecanoyl-CoA + NADH + H+ (R04743, EC 1.1.1.35). Catalysed by 3-hydroxyacyl-CoA dehydrogenase: EI981_15970.
  3-Oxodecanoyl-CoA <=> Octanoyl-CoA + Acetyl-CoA. Octanoyl-CoA + Acetyl-CoA <=> CoA + 3-Oxodecanoyl-CoA (R03778, EC 2.3.1.16). Catalysed by acetyl-CoA acyltransferase: EI981_15965.
  (S)-3-Hydroxyoctanoyl-CoA <=> 3-Oxooctanoyl-CoA. (S)-3-Hydroxyoctanoyl-CoA + NAD+ <=> 3-Oxooctanoyl-CoA + NADH + H+ (R04745, EC 1.1.1.35). Catalysed by 3-hydroxyacyl-CoA dehydrogenase: EI981_15970.
  3-Oxooctanoyl-CoA <=> Hexanoyl-CoA + Acetyl-CoA. Hexanoyl-CoA + Acetyl-CoA <=> CoA + 3-Oxooctanoyl-CoA (R04747, EC 2.3.1.16). Catalysed by acetyl-CoA acyltransferase: EI981_15965.
  (S)-Hydroxyhexanoyl-CoA <=> 3-Oxohexanoyl-CoA. (S)-Hydroxyhexanoyl-CoA + NAD+ <=> 3-Oxohexanoyl-CoA + NADH + H+ (R04748, EC 1.1.1.35). Catalysed by 3-hydroxyacyl-CoA dehydrogenase: EI981_15970.
  3-Oxohexanoyl-CoA <=> Butanoyl-CoA + Acetyl-CoA. Acetyl-CoA + Butanoyl-CoA <=> CoA + 3-Oxohexanoyl-CoA (R01177, EC 2.3.1.16). Catalysed by acetyl-CoA acyltransferase: EI981_15965.
  (S)-3-Hydroxybutanoyl-CoA <=> Acetoacetyl-CoA. (S)-3-Hydroxybutanoyl-CoA + NAD+ <=> Acetoacetyl-CoA + NADH + H+ (R01975, EC 1.1.1.35). Catalysed by 3-hydroxyacyl-CoA dehydrogenase: EI981_15970.
  Acetoacetyl-CoA <=> Acetyl-CoA. 2 Acetyl-CoA <=> CoA + Acetoacetyl-CoA (R00238, EC 2.3.1.16). Catalysed by acetyl-CoA acyltransferase: EI981_15965.
  Hexadecanoic acid => Palmitoyl-CoA. ATP + Hexadecanoic acid + CoA <=> AMP + Palmitoyl-CoA + Diphosphate (R01280, EC 6.2.1.3). Catalysed by long-chain-fatty-acid---CoA ligase: EI981_15955.
  Hexadecanoyl-[acp] => 3-Oxostearoyl-[acp]. Hexadecanoyl-[acp] + Malonyl-[acyl-carrier protein] <=> 3-Oxostearoyl-[acp] + Acyl-carrier protein + CO2 (R07762, EC 2.3.1.179). Catalysed by 3-oxoacyl-[acyl-carrier-protein] synthase II: fabF.
  3-Oxostearoyl-[acp] => (3R)-3-Hydroxyoctadecanoyl-[acyl-carrier protein]. 3-Oxostearoyl-[acp] + NADPH + H+ <=> (3R)-3-Hydroxyoctadecanoyl-[acyl-carrier protein] + NADP+ (R07763, EC 1.1.1.100). Catalysed by 3-oxoacyl-[acyl-carrier protein] reductase: EI981_04140, EI981_12610, EI981_13085, EI981_13750, EI981_17475, fabG, EI981_23250, EI981_23770, EI981_27190.
  (3R)-3-Hydroxyoctadecanoyl-[acyl-carrier protein] => (2E)-Octadecenoyl-[acp]. (3R)-3-Hydroxyoctadecanoyl-[acyl-carrier protein] <=> (2E)-Octadecenoyl-[acp] + H2O (R07764, EC 2.3.1.-, 4.2.1.-). Catalysed by 3-hydroxyacyl-[acyl-carrier-protein] dehydratase: EI981_20580, fabZ.

Name of this pathway: Fatty acid metabolism - Paenibacillus lutimineralis
KEGG pathway plut01212
Class: Pathway map

Modules complete in this genome
  beta-Oxidation, acyl-CoA synthesis (M00086)
  Fatty acid biosynthesis, initiation (M00082)
  Fatty acid biosynthesis, elongation (M00083)
